EMBL GEMs Microbacterium paraoxydans DSM 15019: Butanoate metabolism
Organism: Microbacterium paraoxydans DSM 15019
3 reactions and 2 genes.
The model file names no subsystems; reactions are grouped by the subsystem or pathway that their identifiers have in BiGG, VMH, KEGG or MetaCyc, so a group may be only a fragment of its pathway.

1. Acetoin dehydrogenase, EC 1.1.1.303
   NAD+ + R Acetoin => H+ + NADH + Diacetyl  (cytosol)
   Genes: WP_060921274.1

2. Acetoin dehydrogenase
   NADP+ + R Acetoin => H+ + NADPH + Diacetyl  (cytosol)
   Genes: WP_060921274.1

3. HCO3 equilibration reaction, EC 4.2.1.1
   CO2 + H2O <=> H+ + Bicarbonate  (cytosol)
   Genes: AC5LWX_RS05170 (can also be spontaneous)

Genes: WP_060921274.1, AC5LWX_RS05170